279808.8 (emmamglass/PATHGENN): Glycerolipid metabolism
Organism: Staphylococcus haemolyticus JCSC1435
10 reactions and 16 genes.
The model file names no subsystems; reactions are grouped by the subsystem or pathway that their identifiers have in BiGG, VMH, KEGG or MetaCyc, so a group may be only a fragment of its pathway.
Identifiers like strc:AA958_27565 are KEGG genes, often of other species, which seem to stand in for this genome's matching genes.

- Triglyceride + CoA <=> Acyl-CoA + 1,2-Diacyl-sn-glycerol in the cytosol. Acyl-Coa:1,2-Diacyl-Sn-Glycerol O-Acyltransferase (EC 2.3.1.20), encoded by strc:AA958_27565.
- 1,2-Diacyl-sn-glycerol + ATP <=> ADP + H+ + 1,2-diacyl-sn-glycerol 3-phosphate in the cytosol. ATP:1,2-diacylglycerol 3-phosphotransferase (EC 2.7.1.107), encoded by sha:SH1055 or prd:F7984_01180 or apr:Apre_0330.
- Diglucosyl-diacylglycerol + Phosphatidylglycerol <=> Glycerophosphoglycoglycerolipid + 1,2-Diacyl-sn-glycerol in the cytosol. Phosphatidylglycerol:Membrane-Derived-Oligosaccharide-D-Glucose Glycerophosphotransferase (EC 2.7.8.20), encoded by orn:DV701_17895 or sha:SH2179.
- H2O + 1,2-Diacyl-sn-glycerol <=> Carboxylic acid + H+ + Glyceride in the cytosol. Diacylglycerol Acylhydrolase (EC 3.1.1.3, 3.1.1.79), encoded by sha:SH0168.
- Glyceride + H2O <=> Carboxylic acid + H+ + Glycerol in the cytosol. Monoacylglycerol Acylhydrolase (EC 3.1.1.23, 3.1.1.79), encoded by thb:N186_08475 or dmt:DESME_01210 or rup:DTQ70_08575 or snl:BJD96_10735.
- ATP + Glycerol <=> ADP + H+ + Glycerol-3-phosphate in the cytosol. ATP:glycerol 3-phosphotransferase (EC 2.7.1.30), encoded by sha:SH1609.
- UDP-glucose + 1,2-Diacyl-sn-glycerol <=> Glcbeta1->3acyl2Gro + UDP in the cytosol. UDPglucose:1,2-diacylglycerol 3-D-glucosyltransferase (EC 2.4.1.157, 2.4.1.336), encoded by sha:SH1942.
- Glcbeta1->3acyl2Gro + UDP-glucose <=> Diglucosyl-diacylglycerol + UDP in the cytosol. Diglucosyl diacylglycerol synthase (EC 2.4.1.-, 2.4.1.315), encoded by sha:SH1942.
- H2O + NAD + D-Glyceraldehyde => Glycerate + NADH + 2 H+ in the cytosol. D-Glyceraldehyde:Nad+ Oxidoreductase (EC 1.2.1.3), encoded by sha:SH0913 or sha:SH1033 or sha:SH0547.
- H2O + Triglyceride <=> 1,2-Diacyl-sn-glycerol + H+ + Fatty acid in the cytosol. Triacylglycerol acylhydrolase (EC 3.1.1.3), encoded by sha:SH0168.

Genes: thb:N186_08475, dmt:DESME_01210, rup:DTQ70_08575, snl:BJD96_10735, sha:SH1055, prd:F7984_01180, apr:Apre_0330, orn:DV701_17895, sha:SH2179, strc:AA958_27565, sha:SH1609, sha:SH0913, sha:SH1033, sha:SH0547, sha:SH0168, sha:SH1942